Nucleotide metabolism - Numenius arquata (Eurasian curlew)
KEGG pathway narq01232
Organism: Numenius arquata (Eurasian curlew) (Eukaryotes > Animals > Birds > other Neoaves)
The steps and any description are KEGG's general ones. This genome's genes are matched to them by orthology.
Only part of this genome's gene assignments is listed here.
Class: Pathway map

[Deoxyribonucleotide biosynthesis, ADP/GDP/CDP/UDP => dATP/dGTP/dCTP/dUTP (module M00053, complete in this genome)]
1. ADP => dADP. dADP + Thioredoxin disulfide + H2O <=> Thioredoxin + ADP (R02017, EC 1.17.4.1). Catalysed by ribonucleoside-diphosphate reductase subunit M1: RRM1 (141479411); ribonucleoside-diphosphate reductase subunit M2: RRM2B (141462943), RRM2 (141468323).
2. dADP <=> dATP. ATP + dADP <=> ADP + dATP (R01137, EC 2.7.4.6). Catalysed by nucleoside-diphosphate kinase: NME6 (141462673), NME4 (141471777), NME3 (141471778), NME7 (141471831), 141473017, 141473018.
3. New starting compound: GDP => dGDP. dGDP + Thioredoxin disulfide + H2O <=> GDP + Thioredoxin (R02019, EC 1.17.4.1). Catalysed by ribonucleoside-diphosphate reductase subunit M1: RRM1; ribonucleoside-diphosphate reductase subunit M2: RRM2B, RRM2.
4. dGDP <=> dGTP. ATP + dGDP <=> ADP + dGTP (R01857, EC 2.7.4.6). Catalysed by nucleoside-diphosphate kinase: NME6, NME4, NME3, NME7, 141473017, 141473018.
5. New starting compound: CDP => dCDP. dCDP + Thioredoxin disulfide + H2O <=> Thioredoxin + CDP (R02024, EC 1.17.4.1). Catalysed by ribonucleoside-diphosphate reductase subunit M1: RRM1; ribonucleoside-diphosphate reductase subunit M2: RRM2B, RRM2.
6. dCDP <=> dCTP. ATP + dCDP <=> ADP + dCTP (R02326, EC 2.7.4.6). Catalysed by nucleoside-diphosphate kinase: NME6, NME4, NME3, NME7, 141473017, 141473018.
7. New starting compound: UDP <=> dUDP. dUDP + Thioredoxin disulfide + H2O <=> Thioredoxin + UDP (R02018, EC 1.17.4.1). Catalysed by ribonucleoside-diphosphate reductase subunit M1: RRM1; ribonucleoside-diphosphate reductase subunit M2: RRM2B, RRM2.
8. dUDP <=> dUTP. ATP + dUDP <=> ADP + dUTP (R02331, EC 2.7.4.6). Catalysed by nucleoside-diphosphate kinase: NME6, NME4, NME3, NME7, 141473017, 141473018.

[Adenine ribonucleotide biosynthesis, IMP => ADP,ATP (module M00049, complete in this genome)]
1. IMP => N6-(1,2-Dicarboxyethyl)-AMP. GTP + IMP + L-Aspartate <=> GDP + Orthophosphate + N6-(1,2-Dicarboxyethyl)-AMP (R01135, EC 6.3.4.4). Catalysed by adenylosuccinate synthase: ADSS1 (141465834), ADSS2 (141475845).
2. N6-(1,2-Dicarboxyethyl)-AMP => AMP. N6-(1,2-Dicarboxyethyl)-AMP <=> Fumarate + AMP (R01083, EC 4.3.2.2). Catalysed by adenylosuccinate lyase: ADSL (141474916).
3. AMP <=> ADP. ATP + AMP <=> 2 ADP (R00127, EC 2.7.4.3). Catalysed by adenylate kinase: AK6 (141477378). Alternatively: Nucleoside triphosphate + AMP <=> NDP + ADP (R00333, EC 2.7.4.10). Catalysed by nucleoside-triphosphate--adenylate kinase: AK3 (141477233).
4. ADP <=> ATP. ATP + NDP <=> ADP + Nucleoside triphosphate (R00331, EC 2.7.4.6). Catalysed by nucleoside-diphosphate kinase: NME6, NME4, NME3, NME7, 141473017, 141473018.

[Pyrimidine ribonucleotide biosynthesis, UMP => UDP/UTP,CDP/CTP (module M00052, complete in this genome)]
1. UMP <=> UDP. ATP + UMP <=> ADP + UDP (R00158, EC 2.7.4.14). Catalysed by UMP-CMP kinase: CMPK1 (141467552).
2. UDP <=> UTP. ATP + UDP <=> ADP + UTP (R00156, EC 2.7.4.6). Catalysed by nucleoside-diphosphate kinase: NME6, NME4, NME3, NME7, 141473017, 141473018.
3. UTP => CTP. ATP + UTP + Ammonia <=> ADP + Orthophosphate + CTP (R00571, EC 6.3.4.2). Catalysed by CTP synthase: CTPS2 (141472507), CTPS1 (141474181). Alternatively: ATP + UTP + L-Glutamine + H2O <=> ADP + Orthophosphate + CTP + L-Glutamate (R00573, EC 6.3.4.2). Catalysed by CTP synthase: CTPS2, CTPS1.
4. CTP <=> CDP. ATP + CDP <=> ADP + CTP (R00570, EC 2.7.4.6). Catalysed by nucleoside-diphosphate kinase: NME6, NME4, NME3, NME7, 141473017, 141473018.

[Pyrimidine deoxyribonucleotide biosynthesis, UDP => dTTP (module M00938, complete in this genome)]
1. UDP <=> dUDP. Reaction R02018 (RRM1, RRM2B, RRM2), as in step 7 of module M00053.
2. dUDP <=> dUTP. Reaction R02331 (NME6, NME4, NME3, NME7, 141473017, 141473018), as in step 8 of module M00053.
3. dUTP => dUMP. dUTP + H2O <=> dUMP + Diphosphate (R02100, EC 3.6.1.23). Catalysed by dUTP diphosphatase: DUT (141470219).
4. dUMP => dTMP. Reaction R02101 or R06613.
5. dTMP => dTDP. ATP + dTMP <=> ADP + dTDP (R02094, EC 2.7.4.9). Catalysed by dTMP kinase: DTYMK (141468591).
6. dTDP <=> dTTP. ATP + dTDP <=> ADP + dTTP (R02093, EC 2.7.4.6). Catalysed by nucleoside-diphosphate kinase: NME6, NME4, NME3, NME7, 141473017, 141473018.

[Adenine ribonucleotide degradation, AMP => Urate (module M00958, partly present)]
1. AMP => IMP. AMP + H2O <=> IMP + Ammonia (R00181, EC 3.5.4.6). Catalysed by AMP deaminase: AMPD3 (141466248), AMPD1 (141475020), AMPD2 (141475060).
2. IMP => Inosine. IMP + H2O <=> Inosine + Orthophosphate (R01126, EC 3.1.3.5). Catalysed by 5'-nucleotidase: 141465740, NT5C1B (141468180), NT5M (141471889), NT5C2 (141472070), NT5C (141472867), NT5C1A (141474140), 141475656; 5'-nucleotidase: NT5E (141466592).
3. From the substrate of step 1: AMP => Adenosine. AMP + H2O <=> Adenosine + Orthophosphate (R00183, EC 3.1.3.5). Catalysed by 5'-nucleotidase: 141465740, NT5C1B, NT5M, NT5C2, NT5C, NT5C1A, 141475656; 5'-nucleotidase: NT5E.
4. Adenosine => Inosine. Adenosine + H2O <=> Inosine + Ammonia (R01560, EC 3.5.4.4). Catalysed by adenosine deaminase: ADA (141470875).
5. Inosine <=> Hypoxanthine. Reaction R01863.
6. Hypoxanthine => Xanthine. Hypoxanthine + NAD+ + H2O <=> Xanthine + NADH + H+ (R01768, EC 1.17.1.4). Catalysed by xanthine dehydrogenase/oxidase: XDH (141462530). Alternatively: Hypoxanthine + Oxygen + H2O <=> Xanthine + Hydrogen peroxide (R01769, EC 1.17.3.2). Catalysed by xanthine dehydrogenase/oxidase: XDH.
7. Xanthine => Urate. Xanthine + NAD+ + H2O <=> Urate + NADH + H+ (R02103, EC 1.17.1.4). Catalysed by xanthine dehydrogenase/oxidase: XDH. Alternatively: Xanthine + H2O + Oxygen <=> Urate + Hydrogen peroxide (R02107, EC 1.17.3.2). Catalysed by xanthine dehydrogenase/oxidase: XDH.

[Guanine ribonucleotide biosynthesis, IMP => GDP,GTP (module M00050, partly present)]
1. IMP => Xanthosine 5'-phosphate. Reaction R01130.
2. Xanthosine 5'-phosphate => GMP. ATP + Xanthosine 5'-phosphate + Ammonia <=> AMP + Diphosphate + GMP (R01230, EC 6.3.5.2). Catalysed by GMP synthase (glutamine-hydrolysing): GMPS (141468377). Alternatively: ATP + Xanthosine 5'-phosphate + L-Glutamine + H2O <=> AMP + Diphosphate + GMP + L-Glutamate (R01231, EC 6.3.5.2). Catalysed by GMP synthase (glutamine-hydrolysing): GMPS.
3. GMP <=> GDP. Reaction R00332.
4. GDP <=> GTP. ATP + GDP <=> ADP + GTP (R00330, EC 2.7.4.6). Catalysed by nucleoside-diphosphate kinase: NME6, NME4, NME3, NME7, 141473017, 141473018.

[Guanine ribonucleotide degradation, GMP => Urate (module M00959, partly present)]
1. GMP => Guanosine. GMP + H2O <=> Guanosine + Orthophosphate (R01227, EC 3.1.3.5). Catalysed by 5'-nucleotidase: 141465740, NT5C1B, NT5M, NT5C2, NT5C, NT5C1A, 141475656; 5'-nucleotidase: NT5E.
2. Guanosine <=> Guanine. Reaction R02147.
3. Guanine => Xanthine. Guanine + H2O <=> Xanthine + Ammonia (R01676, EC 3.5.4.3). Catalysed by guanine deaminase: GDA (141477081).
4. Xanthine => Urate. Reaction R02103 (XDH), as in step 7 of module M00958. Alternatively: Reaction R02107 (XDH), as in step 7 of module M00958.

[Further reactions]
ADP => AMP. ADP + H2O <=> AMP + Orthophosphate (R00122, EC 3.6.1.5). Catalysed by apyrase: ENTPD3 (141466551), 141473517, ENTPD8 (141473524), 141473528.
Adenine <=> AMP. AMP + Diphosphate <=> Adenine + 5-Phospho-alpha-D-ribose 1-diphosphate (R00190, EC 2.4.2.7). Catalysed by adenine phosphoribosyltransferase: APRT (141471502).
Hypoxanthine => IMP. IMP + Diphosphate <=> Hypoxanthine + 5-Phospho-alpha-D-ribose 1-diphosphate (R01132, EC 2.4.2.8). Catalysed by hypoxanthine phosphoribosyltransferase: HPRT1 (141464306), 141471380.
GDP => GMP. GDP + H2O <=> GMP + Orthophosphate (R00328, EC 3.6.1.5, 3.6.1.6). Catalysed by apyrase: ENTPD3, 141473517, ENTPD8, 141473528; ectonucleoside triphosphate diphosphohydrolase 5/6: ENTPD6 (141462681); soluble calcium-activated nucleotidase 1: CANT1 (141472963); ectonucleoside triphosphate diphosphohydrolase 4: ENTPD4 (141475706).
GMP => IMP. IMP + Ammonia + NADP+ <=> GMP + NADPH + H+ (R01134, EC 1.7.1.7). Catalysed by GMP reductase: GMPR (141463775).
Deoxyguanosine => dGMP. ATP + Deoxyguanosine <=> ADP + dGMP (R01967, EC 2.7.1.113). Catalysed by deoxycitidine/deoxyadenosine/deoxyguanosine kinase: DCK (141464354), 141470006.
dGMP => Deoxyguanosine. dGMP + H2O <=> Deoxyguanosine + Orthophosphate (R01968, EC 3.1.3.5, 3.1.3.89). Catalysed by 5'-nucleotidase: 141465740, NT5C1B, NT5M, NT5C2, NT5C, NT5C1A, 141475656; 5'-deoxynucleotidase: HDDC2 (141466664); 5'-nucleotidase: NT5E.
Guanine => GMP. GMP + Diphosphate <=> Guanine + 5-Phospho-alpha-D-ribose 1-diphosphate (R01229, EC 2.4.2.8). Catalysed by hypoxanthine phosphoribosyltransferase: HPRT1, 141471380.
CDP => CMP. CDP + H2O <=> CMP + Orthophosphate (R00514, EC 3.6.1.5). Catalysed by apyrase: ENTPD3, 141473517, ENTPD8, 141473528.
UMP => Uridine. UMP + H2O <=> Uridine + Orthophosphate (R00963, EC 3.1.3.5). Catalysed by 5'-nucleotidase: 141465740, NT5C1B, NT5M, NT5C2, NT5C, NT5C1A, 141475656; 5'-nucleotidase: NT5E.
Uridine => UMP. ATP + Uridine <=> ADP + UMP (R00964, EC 2.7.1.48). Catalysed by uridine kinase: UCK2 (141467337), 141468831, UCKL1 (141471087), UCK1 (141473736).
Uridine => UMP. GTP + Uridine <=> GDP + UMP (R00968, EC 2.7.1.48). Catalysed by uridine kinase: UCK2, 141468831, UCKL1, UCK1.
Uridine <=> Uracil. Uridine + Orthophosphate <=> Uracil + alpha-D-Ribose 1-phosphate (R01876, EC 2.4.2.3). Catalysed by uridine phosphorylase: UPP2 (141463248), UPP1 (141463975).
CMP => Cytidine. CMP + H2O <=> Cytidine + Orthophosphate (R00511, EC 3.1.3.5). Catalysed by 5'-nucleotidase: 141465740, NT5C1B, NT5M, NT5C2, NT5C, NT5C1A, 141475656; 5'-nucleotidase: NT5E.
Cytidine => CMP. ATP + Cytidine <=> ADP + CMP (R00513, EC 2.7.1.48). Catalysed by uridine kinase: UCK2, 141468831, UCKL1, UCK1.
CMP <=> CDP. ATP + CMP <=> ADP + CDP (R00512, EC 2.7.4.14). Catalysed by UMP-CMP kinase: CMPK1.
Cytidine => CMP. GTP + Cytidine <=> GDP + CMP (R00517, EC 2.7.1.48). Catalysed by uridine kinase: UCK2, 141468831, UCKL1, UCK1.
Cytidine => Uridine. Cytidine + H2O <=> Uridine + Ammonia (R01878, EC 3.5.4.5). Catalysed by cytidine deaminase: CDA (141474052).
dCMP => dUMP. dCMP + H2O <=> dUMP + Ammonia (R01663, EC 3.5.4.12). Catalysed by dCMP deaminase: DCTD (141469264).
dUMP => dUDP. ATP + dUMP <=> ADP + dUDP (R02098, EC 2.7.4.9). Catalysed by dTMP kinase: DTYMK.
dUMP => Deoxyuridine. dUMP + H2O <=> Deoxyuridine + Orthophosphate (R02102, EC 3.1.3.5, 3.1.3.89). Catalysed by 5'-nucleotidase: 141465740, NT5C1B, NT5M, NT5C2, NT5C, NT5C1A, 141475656; 5'-deoxynucleotidase: HDDC2; 5'-nucleotidase: NT5E.
Deoxyuridine => dUMP. ATP + Deoxyuridine <=> ADP + dUMP (R02099, EC 2.7.1.21). Catalysed by thymidine kinase: TK2 (141471371), TK1 (141472980).
dCMP => Deoxycytidine. dCMP + H2O <=> Deoxycytidine + Orthophosphate (R01664, EC 3.1.3.5, 3.1.3.89). Catalysed by 5'-nucleotidase: 141465740, NT5C1B, NT5M, NT5C2, NT5C, NT5C1A, 141475656; 5'-deoxynucleotidase: HDDC2; 5'-nucleotidase: NT5E.
Deoxycytidine => dCMP. ATP + Deoxycytidine <=> ADP + dCMP (R01666, EC 2.7.1.74). Catalysed by deoxycitidine/deoxyadenosine/deoxyguanosine kinase: DCK, 141470006.
dCMP <=> dCDP. ATP + dCMP <=> ADP + dCDP (R01665, EC 2.7.4.14). Catalysed by UMP-CMP kinase: CMPK1.
Deoxycytidine => Deoxyuridine. Deoxycytidine + H2O <=> Deoxyuridine + Ammonia (R02485, EC 3.5.4.5). Catalysed by cytidine deaminase: CDA.
dTMP => Thymidine. dTMP + H2O <=> Thymidine + Orthophosphate (R01569, EC 3.1.3.5, 3.1.3.89). Catalysed by 5'-nucleotidase: 141465740, NT5C1B, NT5M, NT5C2, NT5C, NT5C1A, 141475656; 5'-deoxynucleotidase: HDDC2; 5'-nucleotidase: NT5E.
Thymidine => dTMP. ATP + Thymidine <=> ADP + dTMP (R01567, EC 2.7.1.21). Catalysed by thymidine kinase: TK2, TK1.
dTDP => dTMP. dTDP + H2O <=> dTMP + Orthophosphate (R02092, EC 3.6.1.5). Catalysed by apyrase: ENTPD3, 141473517, ENTPD8, 141473528.
dTTP => dTDP. dTTP + H2O <=> dTDP + Orthophosphate (R02095, EC 3.6.1.5). Catalysed by apyrase: ENTPD3, 141473517, ENTPD8, 141473528.
dTTP => dTMP. dTTP + H2O <=> dTMP + Diphosphate (R11323, EC 3.6.1.9, 3.6.1.-). Catalysed by ectonucleotide pyrophosphatase/phosphodiesterase family member 1/3: ENPP1 (141462564), ENPP3 (141462576); putative bifunctional nucleoside triphosphate pyrophosphatase / methyltransferase: ASMTL (141463695).
Adenosine <=> AMP. ATP + Adenosine <=> ADP + AMP (R00185, EC 2.7.1.20). Catalysed by adenosine kinase: ADK (141469183).
Xanthine => Xanthosine 5'-phosphate. Xanthosine 5'-phosphate + Diphosphate <=> Xanthine + 5-Phospho-alpha-D-ribose 1-diphosphate (R02142, EC 2.4.2.8). Catalysed by hypoxanthine phosphoribosyltransferase: HPRT1, 141471380.
Xanthosine 5'-phosphate => Xanthosine. Xanthosine 5'-phosphate + H2O <=> Xanthosine + Orthophosphate (R02719, EC 3.1.3.5). Catalysed by 5'-nucleotidase: 141465740, NT5C1B, NT5M, NT5C2, NT5C, NT5C1A, 141475656; 5'-nucleotidase: NT5E.
ATP => ADP. ATP + H2O <=> ADP + Orthophosphate (R00086, EC 3.6.1.15, 3.6.1.5). Catalysed by apyrase: ENTPD3, 141473517, ENTPD8, 141473528; nucleoside-triphosphatase: NTPCR (141479267).
ATP => AMP. ATP + H2O <=> AMP + Diphosphate (R00087, EC 3.6.1.9). Catalysed by ectonucleotide pyrophosphatase/phosphodiesterase family member 1/3: ENPP1, ENPP3.
GTP => GDP. GTP + H2O <=> GDP + Orthophosphate (R00335, EC 3.6.1.5). Catalysed by apyrase: ENTPD3, 141473517, ENTPD8, 141473528.
GTP => GMP. GTP + H2O <=> GMP + Diphosphate (R00426, EC 3.6.1.9). Catalysed by ectonucleotide pyrophosphatase/phosphodiesterase family member 1/3: ENPP1, ENPP3.
UTP => UDP. UTP + H2O <=> UDP + Orthophosphate (R00159, EC 3.6.1.5). Catalysed by apyrase: ENTPD3, 141473517, ENTPD8, 141473528.
UTP => UMP. UTP + H2O <=> UMP + Diphosphate (R00662, EC 3.6.1.9, 3.6.1.-). Catalysed by ectonucleotide pyrophosphatase/phosphodiesterase family member 1/3: ENPP1, ENPP3; putative bifunctional nucleoside triphosphate pyrophosphatase / methyltransferase: ASMTL.
CTP => CMP. CTP + H2O <=> CMP + Diphosphate (R00515, EC 3.6.1.9, 3.6.1.-). Catalysed by ectonucleotide pyrophosphatase/phosphodiesterase family member 1/3: ENPP1, ENPP3; putative bifunctional nucleoside triphosphate pyrophosphatase / methyltransferase: ASMTL.
CTP => CDP. CTP + H2O <=> CDP + Orthophosphate (R00569, EC 3.6.1.5). Catalysed by apyrase: ENTPD3, 141473517, ENTPD8, 141473528.
XTP => Xanthosine 5'-phosphate. XTP + H2O <=> Xanthosine 5'-phosphate + Diphosphate (R02720, EC 3.6.1.66). Catalysed by XTP/dITP diphosphohydrolase: ITPA (141467564).
dIDP <=> dITP. ATP + dIDP <=> ADP + dITP (R03530, EC 2.7.4.6). Catalysed by nucleoside-diphosphate kinase: NME6, NME4, NME3, NME7, 141473017, 141473018.
dITP => 2'-Deoxyinosine 5'-phosphate. dITP + H2O <=> 2'-Deoxyinosine 5'-phosphate + Diphosphate (R03531, EC 3.6.1.66). Catalysed by XTP/dITP diphosphohydrolase: ITPA.
2'-Deoxyinosine 5'-phosphate => Deoxyinosine. 2'-Deoxyinosine 5'-phosphate + H2O <=> Deoxyinosine + Orthophosphate (R12958, EC 3.1.3.5, 3.1.3.89). Catalysed by 5'-nucleotidase: 141465740, NT5C1B, NT5M, NT5C2, NT5C, NT5C1A, 141475656; 5'-deoxynucleotidase: HDDC2; 5'-nucleotidase: NT5E.
ITP => IDP. ITP + H2O <=> IDP + Orthophosphate (R00719, EC 3.6.1.5). Catalysed by apyrase: ENTPD3, 141473517, ENTPD8, 141473528.
IDP <=> ITP. ATP + IDP <=> ADP + ITP (R00722, EC 2.7.4.6). Catalysed by nucleoside-diphosphate kinase: NME6, NME4, NME3, NME7, 141473017, 141473018.
IDP => IMP. IDP + H2O <=> IMP + Orthophosphate (R00961, EC 3.6.1.5, 3.6.1.6). Catalysed by apyrase: ENTPD3, 141473517, ENTPD8, 141473528; ectonucleoside triphosphate diphosphohydrolase 5/6: ENTPD6; soluble calcium-activated nucleotidase 1: CANT1; ectonucleoside triphosphate diphosphohydrolase 4: ENTPD4.
dAMP <=> dADP. ATP + dAMP <=> ADP + dADP (R01547, EC 2.7.4.3). Catalysed by adenylate kinase: AK6.
dAMP => Deoxyadenosine. dAMP + H2O <=> Deoxyadenosine + Orthophosphate (R02088, EC 3.1.3.5, 3.1.3.89). Catalysed by 5'-nucleotidase: 141465740, NT5C1B, NT5M, NT5C2, NT5C, NT5C1A, 141475656; 5'-deoxynucleotidase: HDDC2; 5'-nucleotidase: NT5E.
Deoxyadenosine => dAMP. ATP + Deoxyadenosine <=> ADP + dAMP (R02089, EC 2.7.1.76). Catalysed by deoxycitidine/deoxyadenosine/deoxyguanosine kinase: DCK, 141470006.
Deoxyadenosine => Deoxyinosine. Deoxyadenosine + H2O <=> Deoxyinosine + Ammonia (R02556, EC 3.5.4.4). Catalysed by adenosine deaminase: ADA.

[Modules complete in this genome]
Adenine ribonucleotide biosynthesis, IMP => ADP,ATP (M00049)
Pyrimidine ribonucleotide biosynthesis, UMP => UDP/UTP,CDP/CTP (M00052)
Deoxyribonucleotide biosynthesis, ADP/GDP/CDP/UDP => dATP/dGTP/dCTP/dUTP (M00053)
Pyrimidine deoxyribonucleotide biosynthesis, UDP => dTTP (M00938)
